Cardiolipin Biosynthesis CL(22:5(7Z,10Z,13Z,16Z,19Z)/20:2(11Z,14Z)/14:0/14:0) (SMP0713709)

Organism: Rattus norvegicus
Category: Metabolite Pathway / Metabolic
Propagated by homology from SMP0247549

Summary:
Cardiolipin (CL) is an important component of the inner mitochondrial membrane where it constitutes about 20% of the total lipid composition. It is essential for the optimal function of numerous enzymes that are involved in mitochondrial energy metabolism (Wikipedia). Cardiolipin biosynthesis occurs mainly in the mitochondria, but there also exists an alternative synthesis route for CDP-diacylglycerol that takes place in the endoplasmic reticulum. This second route may supplement this pathway. All membrane-localized enzymes are coloured dark green in the image. First, dihydroxyacetone phosphate (or glycerone phosphate) from glycolysis is used by the cytosolic enzyme glycerol-3-phosphate dehydrogenase [NAD(+)] to synthesize sn-glycerol 3-phosphate. Second, the mitochondrial outer membrane enzyme glycerol-3-phosphate acyltransferase esterifies an acyl-group to the sn-1 position of sn-glycerol 3-phosphate to form 1-acyl-sn-glycerol 3-phosphate (lysophosphatidic acid or LPA). Third, the enzyme 1-acyl-sn-glycerol-3-phosphate acyltransferase converts LPA into phosphatidic acid (PA or 1,2-diacyl-sn-glycerol 3-phosphate) by esterifying an acyl-group to the sn-2 position of the glycerol backbone. PA is then transferred to the inner mitochondrial membrane to continue cardiolipin synthesis. Fourth, magnesium-dependent phosphatidate cytidylyltransferase catalyzes the conversion of PA into CDP-diacylglycerol. Fifth, CDP-diacylglycerol--glycerol-3-phosphate 3-phosphatidyltransferase synthesizes phosphatidylglycerophosphate (PGP). Sixth, phosphatidylglycerophosphatase and protein-tyrosine phosphatase dephosphorylates PGP to form phosphatidylglycerol (PG). Last, cardiolipin synthase catalyzes the synthesis of cardiolipin by transferring a phosphatidyl group from a second CDP-diacylglycerol to PG. It requires a divalent metal cation cofactor.

References:
PMID 15057822, PMID 22673903, PMID 15489334, PMID 15632090